BU_carveme_hom (zimmmermann-kogadeeva-group/GEMsembler): Central Metabolism
Organism: an organism or community that the file does not name
3 reactions and 7 genes.
The model file names no subsystems; reactions are grouped by the subsystem or pathway that their identifiers have in BiGG, VMH, KEGG or MetaCyc, so a group may be only a fragment of its pathway.

reaction | equation | compartment | EC | gene rule | PMID
FRD2rpp: Fumarate reductase / succinate dehydrogenase (irreversible) (periplasmic, membrane potential dissipating) | 2 H+ [periplasm] + Menaquinone 8 [cytosol] + Succinate [cytosol] => Fumarate [cytosol] + 2 H+ [cytosol] + Menaquinol 8 [cytosol] | several | - | WP_005830923.1 and WP_005830924.1 and WP_005830925.1 | -
INS2D: Inositol 2-dehydrogenase | Myo-Inositol + Nicotinamide adenine dinucleotide => 2-Inosose + H+ + Nicotinamide adenine dinucleotide - reduced | cytosol | 1.1.1.18 | WP_005825902.1 or WP_005829667.1 or WP_005831805.1 | -
PPDK: Pyruvate,phosphate dikinase. | ATP + Phosphate + Pyruvate => AMP + H+ + Phosphoenolpyruvate + Diphosphate | cytosol | 2.7.9.1 | WP_005828357.1 | -